Vitamin B2 metabolism in Streptococcus agalactiae CCUG 44140
Subsystem of AGORA2 Streptococcus agalactiae CCUG 44140, a genome-scale metabolic model of Streptococcus agalactiae CCUG 44140, version 2.01. It holds 13 reactions and 15 genes.

1. 3,4-Dihydroxy-2-butanone-4-phosphate synthase (DB4PS), EC 4.1.99.12
   D-ribulose 5-phosphate(2-) → 3,4-dihydroxy-2-butanone 4-phosphate + Formate + proton  (cytosol)
   Genes: 1105265.3.1511_6.peg

2. riboflavin synthase (RBFSa), EC 2.5.1.9
   4-(1-D-Ribitylamino)-5-aminouracil + 3,4-dihydroxy-2-butanone 4-phosphate → 6,7-Dimethyl-8-(1-D-ribityl)lumazine + 2 Water + hydrogenphosphate  (cytosol)
   Genes: 1105265.3.1510_8.peg

3. riboflavin synthase (RBFSb), EC 2.5.1.9
   2 6,7-Dimethyl-8-(1-D-ribityl)lumazine → 4-(1-D-Ribitylamino)-5-aminouracil + Riboflavin  (cytosol)
   Genes: 1105265.3.1512_10.peg

4. Riboflavin Kinase (RBFK), EC 2.7.1.26
   ATP + Riboflavin → ADP + FMN + proton  (cytosol)
   Genes: 1105265.3.1676_19_17.peg

5. FMN Adenylyltransferase (FMNAT), EC 2.7.7.2
   ATP + FMN + proton → Flavin adenine dinucleotide oxidized + Diphosphate  (cytosol)
   Genes: 1105265.3.1676_19_17.peg

6. FMN reductase (FMNRx), EC 1.5.1.29
   FMN + proton + Nicotinamide adenine dinucleotide - reduced → Reduced FMN + Nicotinamide adenine dinucleotide  (cytosol)
   Genes: WP_000673645.1 or QOR44_RS05405

7. diaminohydroxyphosphoribosylaminopryrimidine deaminase (25drapp) (DHPPDA2), EC 3.5.4.26
   2,5-Diamino-6-(ribosylamino)-4-(3H)-pyrimidinone 5-phosphate + Water + proton → 5-Amino-6-(5-phosphoribosylamino)uracil + Ammonium  (cytosol)
   Genes: 1105265.3.1513_2_5.peg

8. 5-amino-6-(5-phosphoribosylamino)uracil reductase (APRAUR), EC 1.1.1.193
   5-Amino-6-(5-phosphoribosylamino)uracil + proton + Nicotinamide adenine dinucleotide phosphate - reduced → 5-Amino-6-(5-phosphoribitylamino)uracil + Nicotinamide adenine dinucleotide phosphate  (cytosol)
   Genes: 1105265.3.1513_2_5.peg

9. pyrimidine phosphatase (PMDPHT), EC 3.1.3.-
   5-Amino-6-(5-phosphoribitylamino)uracil + Water → 4-(1-D-Ribitylamino)-5-aminouracil + hydrogenphosphate  (cytosol)

10. GTP cyclohydrolase II (GTPCII), EC 3.5.4.25
   GTP + 3 Water → 2,5-Diamino-6-hydroxy-4-(5-phosphoribosylamino)-pyrimidine + Formate + 2 proton + Diphosphate  (cytosol)
   Genes: 1105265.3.1511_6.peg

11. diaminohydroxyphosphoribosylaminopyrimidine deaminase (DHPPDA), EC 3.5.4.26
   2,5-Diamino-6-hydroxy-4-(5-phosphoribosylamino)-pyrimidine + Water + proton → 5-Amino-6-(5-phosphoribosylamino)uracil + Ammonium  (cytosol)
   Genes: SAG0073_RS113215 and SAG0073_RS113215

12. GTP diphosphokinase (GTPDPK), EC 2.7.6.5
   ATP + GTP → AMP + Guanosine 3-diphosphate 5-triphosphate + proton  (cytosol)
   Genes: SAG0073_RS111885 or (WP_000237875.1 or SAG0073_RS120005 or WP_000449636.1 or WP_000061344.1 or SAG0073_RS118060)

13. 5-Nucleotidase (dTMP) (NTD5_a), EC 3.1.3.35, 3.1.3.5, 3.1.3.89
   Water + NMN → hydrogenphosphate + N-Ribosylnicotinamide  (cytosol)
   Genes: SAG0073_RS118045